One subsystem of CFT073 (PaulineGHG/aucomana), a genome-scale metabolic model of an organism or community that the file does not name: 4 reactions and 4 genes.

reaction | equation | compartment | EC | gene rule | PMID
4-hydroxybenzoate decaprenyltransferase | all-trans-decaprenyl diphosphate + 4-Hydroxybenzoate → 4-hydroxy-3-decaprenylbenzoate + diphosphate | cytosol | - | c5010 | -
RXN-9231 | H+ + 4-hydroxy-3-decaprenylbenzoate → 2-decaprenylphenol + CO2 | cytosol | - | c4790 | -
RXN-9232 | 2-decaprenylphenol + dioxygen + NADPH + H+ → 3-(all-trans-decaprenyl)benzene-1,2-diol + H2O + NADP+ | cytosol | - | c4784 | -
3-demethylubiquinone-9 3-methyltransferase | S-adenosyl-L-methionine + 3-demethylubiquinol-10 → H+ + ubiquinol-10 + S-adenosyl-L-homocysteine | cytosol | - | c2774 | -

Genes: c5010, c4790, c4784, c2774

Subsystem: ubiquinol-10 biosynthesis (prokaryotic)